Methionine Metabolism in Kingella oralis ATCC 51147
Subsystem of EMBL GEMs Kingella oralis ATCC 51147, a genome-scale metabolic model of Kingella oralis ATCC 51147. It holds 22 reactions and 9 genes.
The model file names no subsystems; reactions are grouped by the subsystem or pathway that their identifiers have in BiGG, VMH, KEGG or MetaCyc, so a group may be only a fragment of its pathway.

1. Homoserine O trans acetylase, EC 2.3.1.31
   Acetyl-CoA + L-Homoserine <-> CoA + O Acetyl L homoserine  (cytosol)
   Genes: metW [WP_003797217_1] and metX [WP_003797220_1]

2. O acetylhomoserine  thiol  lyase, EC 2.5.1.49
   Hydrogen sulfide + O Acetyl L homoserine -> Acetate + H+ + L-Homocysteine  (cytosol)
   Genes: H3L93_RS01670 [WP_003797648_1]

3. Adenosylhomocysteinase, EC 3.3.1.1
   S-Adenosyl-L-homocysteine + H2O <-> Adenosine + L-Homocysteine  (cytosol)

4. Methionine synthase, EC 2.1.1.13
   5-Methyltetrahydrofolate + L-Homocysteine -> H+ + L-Methionine + 5,6,7,8-Tetrahydrofolate  (cytosol)
   Genes: metE [WP_003793682_1]

5. Methionine adenosyltransferase, EC 2.5.1.6
   ATP + H2O + L-Methionine -> S-Adenosyl-L-methionine + Phosphate + Diphosphate  (cytosol)
   Genes: metK [WP_003797117_1]

6. Cytosine 5 methyltransferase, EC 2.1.1.37
   S-Adenosyl-L-methionine + Cytosine <-> S-Adenosyl-L-homocysteine + H+ + 5-Methylcytosine  (cytosol)

7. S-adenosylhomocysteine nucleosidase, EC 3.2.2.9
   S-Adenosyl-L-homocysteine + H2O -> Adenine + S-Ribosyl-L-homocysteine  (cytosol)
   Genes: WP_003794473.1

8. S-ribosylhomocysteine cleavage enzyme, EC 4.4.1.21
   S-Ribosyl-L-homocysteine -> 4,5-dihydroxy-2,3-pentanedione + L-Homocysteine  (cytosol)
   Genes: H3L93_RS07790 [WP_040558351_1]

9. 4,5-dihydroxy-2,3-pentanedione cyclization (spontaneous)
   4,5-dihydroxy-2,3-pentanedione -> H2O + 4-hydroxy-5-methyl-3(2H)-furanone  (cytosol)
   Genes: none (spontaneous)

10. METS, EC 2.1.1.13
   5-Methyltetrahydrofolate + L-Homocysteine -> L-Methionine + 5,6,7,8-Tetrahydrofolate  (cytosol)
   Genes: metE [WP_003793682_1]

11. Methionine g lyase, EC 4.4.1.11
   H2O + L-Methionine -> 2-Oxobutanoate + Ammonium + Methanethiol  (cytosol)
   Genes: H3L93_RS01670 [WP_003797648_1]

12. Methionine oxidation (spontaneous)
   Hydrogen peroxide + L-Methionine -> H2O + L-Methionine Sulfoxide  (cytosol)
   Genes: none (spontaneous)

13. L-methionine-S-oxide reductase, EC 1.8.4.14
   L-Methionine Sulfoxide + Reduced thioredoxin -> H2O + L-Methionine + Oxidized thioredoxin  (cytosol)
   Genes: msrAB [WP_003795263_1]

14. Methionine oxidation 2 (spontaneous)
   Hydrogen peroxide + L-Methionine -> H2O + L-methionine-R-sulfoxide  (cytosol)
   Genes: none (spontaneous)

15. L-methionine-R-sulfoxide reductase, EC 1.8.4.14
   L-methionine-R-sulfoxide + Reduced thioredoxin -> H2O + L-Methionine + Oxidized thioredoxin  (cytosol)
   Genes: msrAB [WP_003795263_1]

16. Metb1, EC 2.5.1.48
   L-Cysteine + O Acetyl L homoserine -> Acetate + L-Cystathionine + H+  (cytosol)
   Genes: H3L93_RS01670 [WP_003797648_1]

17. Cystathionine g lyase, EC 4.4.1.1
   L-Cystathionine + H2O -> 2-Oxobutanoate + L-Cysteine + Ammonium  (cytosol)
   Genes: H3L93_RS01670 [WP_003797648_1]

18. O-succinylhomoserine lyase (L-cysteine), EC 2.5.1.48
   L-Cysteine + O-Succinyl-L-homoserine -> L-Cystathionine + H+ + Succinate  (cytosol)
   Genes: H3L93_RS01670 [WP_003797648_1] or (metZ [WP_003794546_1] and H3L93_RS01670 [WP_003797648_1])

19. Cystathionine b-lyase, EC 4.4.1.8
   L-Cystathionine + H2O -> L-Homocysteine + Ammonium + Pyruvate  (cytosol)
   Genes: H3L93_RS01670 [WP_003797648_1]

20. Homoserine O-succinyltransferase, EC 2.3.1.46
   L-Homoserine + Succinyl-CoA -> CoA + O-Succinyl-L-homoserine  (cytosol)

21. O-succinylhomoserine lyase (H2S), EC 2.5.1.48
   Hydrogen sulfide + O-Succinyl-L-homoserine -> H+ + L-Homocysteine + Succinate  (cytosol)
   Genes: H3L93_RS01670 [WP_003797648_1]

22. O succinylhomoserine lyase  elimination   reversible, EC 4.2.99.9
   H2O + O-Succinyl-L-homoserine -> 2-Oxobutanoate + H+ + Ammonium + Succinate  (cytosol)
   Genes: H3L93_RS01670 [WP_003797648_1] or (metZ [WP_003794546_1] and H3L93_RS01670 [WP_003797648_1])

Genes: WP_003794473.1, H3L93_RS01670, metW, metX, metK, metE, msrAB, H3L93_RS07790, metZ